A KEGG organism pathway
Organism: Bacillus sp. BD59S (Prokaryotes > Bacteria > Bacilli > Bacillus)
Projected from a reference pathway through KEGG orthologs, so not all of it need apply to this organism.
Only part of this genome's gene assignments is listed here.

Reactions:
2,3,4,5-Tetrahydrodipicolinate => N-Acetyl-L-2-amino-6-oxopimelate. 2,3,4,5-Tetrahydrodipicolinate + Acetyl-CoA + H2O <=> N-Acetyl-L-2-amino-6-oxopimelate + CoA (R04364, EC 2.3.1.89). Catalysed by tetrahydrodipicolinate N-acetyltransferase: dapD (EKQ63_21150).
LL-2,6-Diaminoheptanedioate <=> meso-2,6-Diaminoheptanedioate (R02735, EC 5.1.1.7). Catalysed by diaminopimelate epimerase: EKQ63_26220.
meso-2,6-Diaminoheptanedioate => L-Lysine. meso-2,6-Diaminoheptanedioate <=> L-Lysine + CO2 (R00451, EC 4.1.1.20). Catalysed by diaminopimelate decarboxylase: lysA (EKQ63_08760).
N-Succinyl-LL-2,6-diaminoheptanedioate => LL-2,6-Diaminoheptanedioate. N-Succinyl-LL-2,6-diaminoheptanedioate + H2O <=> Succinate + LL-2,6-Diaminoheptanedioate (R02734, EC 3.5.1.18). Catalysed by succinyl-diaminopimelate desuccinylase: pepV (EKQ63_25020).
UDP-N-acetylmuramoyl-L-alanyl-gamma-D-glutamyl-meso-2,6-diaminopimelate => UDP-N-acetylmuramoyl-L-alanyl-D-glutamyl-6-carboxy-L-lysyl-D-alanyl-D-alanine. ATP + UDP-N-acetylmuramoyl-L-alanyl-gamma-D-glutamyl-meso-2,6-diaminopimelate + D-Alanyl-D-alanine <=> ADP + Orthophosphate + UDP-N-acetylmuramoyl-L-alanyl-D-glutamyl-6-carboxy-L-lysyl-D-alanyl-D-alanine (R04617, EC 6.3.2.10). Catalysed by UDP-N-acetylmuramoyl-tripeptide--D-alanyl-D-alanine ligase: EKQ63_03060.

Name of this pathway: Lysine biosynthesis - Bacillus sp. BD59S
KEGG pathway babd00300
Class: Metabolism > Amino acid metabolism

Modules complete in this genome:
Lysine biosynthesis, DAP aminotransferase pathway, aspartate => lysine (M00527)
Lysine biosynthesis, acetyl-DAP pathway, aspartate => lysine (M00525)
